Path2Models BMID000000141700: Aminoacyl-tRNA biosynthesis
Organism: Lactobacillus amylovorus (strain GRL 1112)
25 reactions and 49 genes.
The model assigns no subsystems; reactions are grouped by the KEGG pathway of their KEGG reaction, so a group may be only a fragment of its pathway. Arrows are two-way because the pipeline did not curate directions.

reaction | equation | compartment | EC | gene rule | PMID
MNXR55425_i: 10-Formyltetrahydrofolate:L-methionyl-tRNA N-formyltransferase | (6S)-5,6,7,8-tetrahydrofolate + N-formylmethionyl-tRNA(fMet) <=> 10-formyltetrahydrofolate(2-) + Met-tRNA(Met) | intracellular | 2.1.2.9 | LA2_07430 | -
MNXR48613_i: L-Methionine:tRNAMet ligase (AMP-forming) | H(+) + diphosphate(3-) + AMP + Met-tRNA(Met) <=> ATP + L-methionine zwitterion + tRNA(Met) | intracellular | 6.1.1.10 | LA2_01215 or MetaCyc_GI0Z_246_MONOMER | -
MNXR55176_i: L-Cysteine:tRNA(Cys) ligase (AMP-forming) | H(+) + ATP + L-cysteine zwitterion + tRNA(Cys) <=> diphosphate(3-) + AMP + L-cysteinyl-tRNA(Cys) | intracellular | 6.1.1.16 | LA2_01800 or MetaCyc_GI0Z_361_MONOMER | -
MNXR48610_i: L-Isoleucine:tRNA(Ile) ligase (AMP-forming) | H(+) + diphosphate(3-) + AMP + L-isoleucyl-tRNA(Ile) <=> L-isoleucine zwitterion + ATP + tRNA(Ile) | intracellular | 6.1.1.5 | LA2_04285 or MetaCyc_GI0Z_887_MONOMER | -
MNXR48605_i: L-Asparagine:tRNA(Asn) ligase (AMP-forming) | H(+) + diphosphate(3-) + AMP + Asn-tRNA(Asn) <=> L-asparagine zwitterion + ATP + tRNA(Asn) | intracellular | 6.1.1.22 | LA2_06545 or MetaCyc_GI0Z_1312_MONOMER | -
MNXR48609_i: L-Histidine:tRNA(His) ligase (AMP-forming) | H(+) + diphosphate(3-) + AMP + L-histidyl-tRNA(His) <=> L-histidine zwitterion + ATP + tRNA(His) | intracellular | 6.1.1.21 | LA2_04875 or MetaCyc_GI0Z_999_MONOMER | -
MNXR48614_i: L-Phenylalanine:tRNA(Ala) ligase (AMP-forming) | H(+) + diphosphate(3-) + AMP + L-phenylalanyl-tRNA(Phe) <=> ATP + tRNA(Phe) + L-phenylalanine | intracellular | 6.1.1.20 | LA2_08500 or LA2_08505 or MetaCyc_GI0Z_1745_MONOMER or MetaCyc_GI0Z_1668_MONOMER or MetaCyc_GI0Z_1669_MONOMER | -
MNXR48603_i: L-Arginine:tRNA(Arg) ligase (AMP-forming) | 2 H(+) + diphosphate(3-) + AMP + Arg-tRNA(Arg) <=> ATP + L-argininium(1+) + tRNA(Arg) | intracellular | 6.1.1.19 | LA2_09060 or MetaCyc_GI0Z_1778_MONOMER | -
MNXR48608_i: glycine:tRNA(Gly) ligase (AMP-forming) | H(+) + diphosphate(3-) + AMP + glycyl-tRNA(Gly) <=> glycine + ATP + tRNA(Gly) | intracellular | 6.1.1.14 | LA2_06705 or LA2_06710 or MetaCyc_GI0Z_1340_MONOMER or MetaCyc_GI0Z_1341_MONOMER | -
MNXR55086_i: L-Aspartate:tRNA(Asp) ligase (AMP-forming) | ATP + L-aspartate(1-) + tRNA(Asp) <=> diphosphate(3-) + AMP + L-aspartyl-tRNA(Asn) | intracellular | 6.1.1.12, 6.1.1.23 | LA2_04880 or MetaCyc_GI0Z_1000_MONOMER | -
MNXR36000_i: Asp-tRNA(Asn):L-glutamine amido-ligase (ADP-forming) | H2O + ATP + L-glutamine zwitterion + L-aspartyl-tRNA(Asn) <=> 2 H(+) + ADP + L-glutamate + Asn-tRNA(Asn) + phosphate | intracellular | 6.3.5.6 | LA2_02865 or LA2_02870 or LA2_02875 | -
MNXR59559_i: Glu-tRNA(Gln):L-glutamine amido-ligase(ADP-forming) | H2O + ATP + L-glutamine zwitterion + L-glutamyl-tRNA(Glu) <=> 2 H(+) + ADP + L-glutamate + Gln-tRNA(Gln) + phosphate | intracellular | 6.3.5.7 | LA2_02865 or LA2_02870 or LA2_02875 or MetaCyc_GI0Z_603_MONOMER or MetaCyc_GI0Z_604_MONOMER | -
MNXR35885_i: L-Glutamine:tRNA(Gln) ligase (AMP-forming) | H(+) + diphosphate(3-) + AMP + Gln-tRNA(Gln) <=> ATP + L-glutamine zwitterion + tRNA(Gln) | intracellular | 6.1.1.18 | - | -
MNXR59509_i: L-Glutamate:tRNA(Gln) ligase (AMP-forming) | H(+) + ATP + tRNA(Gln) + L-glutamate <=> diphosphate(3-) + AMP + L-glutamyl-tRNA(Glu) | intracellular | 6.1.1.24 | LA2_01795 or MetaCyc_GI0Z_360_MONOMER | -
MNXR48752_i: L-glutamate:tRNA(Glu) ligase (AMP-forming) | ATP + L-glutamate + tRNA(Glu) <=> diphosphate(3-) + AMP + L-glutamyl-tRNA(Glu) | intracellular | 6.1.1.17, 6.1.1.24 | LA2_01795 or MetaCyc_GI0Z_360_MONOMER | -
MNXR48615_i: L-Serine:tRNA(Ser) ligase (AMP-forming) | H(+) + diphosphate(3-) + AMP + L-seryl-tRNA(Ser) <=> ATP + L-serine + tRNA(Ser) | intracellular | 6.1.1.11 | LA2_09155 or MetaCyc_GI0Z_1805_MONOMER | -
MNXR60695_i: L-serine:tRNASec ligase (AMP-forming) | H(+) + ATP + L-serine + tRNA(Sec) <=> diphosphate(3-) + AMP + L-seryl-tRNA(Sec) | intracellular | 6.1.1.11 | LA2_09155 or MetaCyc_GI0Z_1805_MONOMER | -
MNXR50045_i: L-Valine:tRNAVal ligase (AMP-forming) | H(+) + diphosphate(3-) + AMP + L-valyl-tRNA(Val) <=> L-valine zwitterion + ATP + tRNA(Val) | intracellular | 6.1.1.9 | LA2_04170 or MetaCyc_GI0Z_864_MONOMER | -
MNXR39686_i: L-Alanine:tRNA(Ala) ligase (AMP-forming) | H(+) + diphosphate(3-) + AMP + Ala-tRNA(Ala) <=> ATP + L-alanine zwitterion + tRNA(Ala) | intracellular | 6.1.1.7 | LA2_02165 or MetaCyc_GI0Z_432_MONOMER | -
MNXR55679_i: L-Lysine:tRNALys ligase (AMP-forming) | H(+) + ATP + L-lysinium(1+) + MNXM95609 <=> diphosphate(3-) + AMP + L-lysyl-tRNA(Lys) | intracellular | 6.1.1.6 | LA2_01495 or MetaCyc_GI0Z_298_MONOMER | -
MNXR48611_i: L-Leucine:tRNA(Leu) ligase (AMP-forming) | H(+) + diphosphate(3-) + AMP + Leu-tRNA(Leu) <=> L-leucine zwitterion + ATP + tRNA(Leu) | intracellular | 6.1.1.4 | LA2_09125 or MetaCyc_GI0Z_1792_MONOMER | -
MNXR48616_i: L-Threonine:tRNA(Thr) ligase (AMP-forming) | H(+) + diphosphate(3-) + AMP + L-threonyl-tRNA(Thr) <=> L-threonine zwitterion + ATP + tRNA(Thr) | intracellular | 6.1.1.3 | LA2_08605 or MetaCyc_GI0Z_1689_MONOMER | -
MNXR48617_i: L-Tryptophan -tRNA(Trp) ligase (AMP-forming) | H(+) + diphosphate(3-) + AMP + L-tryptophyl-tRNA(Trp) <=> ATP + tRNA(Trp) + L-tryptophan zwitterion | intracellular | 6.1.1.2 | LA2_01195 or MetaCyc_GI0Z_242_MONOMER | -
MNXR39679_i: L-Tyrosine:tRNA(Tyr) ligase (AMP-forming) | H(+) + diphosphate(3-) + AMP + L-tyrosyl-tRNA(Tyr) <=> ATP + L-tyrosine zwitterion + tRNA(Tyr) | intracellular | 6.1.1.1 | LA2_01100 or MetaCyc_GI0Z_221_MONOMER | -
MNXR39691_i: L-proline:tRNA(Pro) ligase (AMP-forming) | H(+) + diphosphate(3-) + AMP + L-prolyl-tRNA(Pro) <=> L-proline + ATP + tRNA(Pro) | intracellular | 6.1.1.15 | LA2_07140 or MetaCyc_GI0Z_1409_MONOMER | -